One subsystem of AGORA2 Staphylococcus epidermidis ATCC 12228, a genome-scale metabolic model of Staphylococcus epidermidis ATCC 12228, version 2.01: 5 reactions and 7 genes.

1. 3, 4-Dihydroxyphenylethyleneglycol:NAD+ Oxidoreductase, EC 1.1.1.1
   3,4-Dihydroxymandelaldehyde + proton + Nicotinamide adenine dinucleotide - reduced ⇌ 3,4-Dihydroxyphenylethyleneglycol + Nicotinamide adenine dinucleotide  (cytosol)
   Genes: g.165.peg.1879 or g.165.peg.1333
   Rhea 31150; KEGG R04880; MetaNetX MNXR94833

2. 2-oxo-hept-3-ene-1,7-dioate hydratase, EC 4.2.1.-
   2-Oxohept-3-ene-1,7-dioate + Water → 2,4-Dihydroxyhept-2-enedioate  (cytosol)
   Genes: g.165.peg.1511
   MetaNetX MNXR83522

3. prephenate dehydrogenase, EC 1.3.1.12
   Nicotinamide adenine dinucleotide + Prephenate → 3-(4-hydroxyphenyl)pyruvate + Carbon dioxide + Nicotinamide adenine dinucleotide - reduced  (cytosol)
   Genes: 176280.1.1023_15.peg
   MetaNetX MNXR4402

4. Tyrosine Transaminase, EC 2.6.1.1, 2.6.1.5, 2.6.1.57, 2.6.1.9
   2-Oxoglutarate + L-tyrosine ⇌ 3-(4-hydroxyphenyl)pyruvate + L-glutamate  (cytosol)
   Genes: 176280.1.1593_21.peg or 176280.1.476_17_20.peg or 176280.1.476_17_20.peg
   KEGG R00734; MetaNetX MNXR105000

5. PrephenateNADP+ oxidoreductase(decarboxylating), EC 1.3.1.13
   Nicotinamide adenine dinucleotide phosphate + Prephenate → 3-(4-hydroxyphenyl)pyruvate + Carbon dioxide + Nicotinamide adenine dinucleotide phosphate - reduced  (cytosol)
   Genes: g.165.peg.611
   MetaNetX MNXR4403

Genes: g.165.peg.1879, g.165.peg.1333, g.165.peg.1511, 176280.1.1023_15.peg, g.165.peg.611, 176280.1.1593_21.peg, 176280.1.476_17_20.peg

Subsystem: Tyrosine metabolism